One subsystem of Path2Models BMID000000140601, a genome-scale metabolic model of Thermodesulfobium narugense DSM 14796: 3 reactions and 2 genes.
The model assigns no subsystems; reactions are grouped by the KEGG pathway of their KEGG reaction, so a group may be only a fragment of its pathway. Arrows are two-way because the pipeline did not curate directions.

1. R04293
   H2O + quinolinate(2-) <-> cis,cis-2-amino-3-(3-oxoprop-1-enyl)but-2-enedioate  (intracellular)

2. 3-Indoleacetonitrile aminohydrolase, EC 3.5.5.1
   H(+) + indole-3-acetonitrile + 2 H2O <-> H(+) + NH4(+) + indole-3-acetate  (intracellular)
   Genes: MetaCyc_GH4R_326_MONOMER

3. indole-3-ethanol:NADP+ oxidoreductase, EC 1.1.1.-, 1.1.1.191, 1.1.1.2
   H(+) + indole-3-acetaldehyde + NADPH <-> tryptophol + NADP(+)  (intracellular)
   Genes: MetaCyc_GH4R_472_MONOMER

Genes: MetaCyc_GH4R_326_MONOMER, MetaCyc_GH4R_472_MONOMER

Subsystem: Tryptophan metabolism